AGORA2 Chlorobium phaeobacteroides DSM 266, a genome-scale metabolic model of Chlorobium phaeobacteroides DSM 266: subsystems with one or two reactions

Aminobenzoate degradation
1. 4-Nitrophenyl phosphate phosphohydrolase, EC 3.1.3.1, 3.1.3.2, 3.1.3.41
   4-nitrophenyl phosphate(2-) + Water -> proton + hydrogenphosphate + 4-Hydroxynitrobenzene, p-Nitrophenol  (cytosol)
   Genes: CPHA266_RS13965 or CPHA266_RS14880 or CPHA266_RS12050 or CPHA266_RS14460 or CPHA266_RS09055
2. Acylamide aminohydrolase, EC 3.5.1.4
   Benzamide + Water -> benzoate + Ammonium  (cytosol)
   Genes: CPHA266_RS09865

Pentose and glucuronate interconversions
1. arabinose-5-phosphate isomerase, EC 5.3.1.13
   D-ribulose 5-phosphate(2-) <-> D-Arabinose 5-phosphate  (cytosol)
   Genes: CPHA266_RS02090

Butanoate metabolism
1. acyl-CoA dehydrogenase (butanoyl-CoA), EC 1.3.8.1
   crotonoyl-CoA(4-) + proton + Nicotinamide adenine dinucleotide - reduced <-> Butanoyl-CoA + Nicotinamide adenine dinucleotide  (cytosol)
   Genes: CPHA266_RS08840
2. succinate-semialdehyde dehydrogenase (NAD), reversible, EC 1.2.1.16, 1.2.1.24
   Water + Nicotinamide adenine dinucleotide + Succinic semialdehyde <-> 2 proton + Nicotinamide adenine dinucleotide - reduced + Succinate  (cytosol)
   Genes: CPHA266_RS10770

Fatty acid oxidation
1. Acetyl Coenzyme A Acp Transacylase, EC 2.3.1.38
   acyl carrier protein + Acetyl-CoA <-> Acetyl-ACP + Coenzyme A  (cytosol)
   Genes: (CPHA266_RS05700 or CPHA266_RS12920) and CPHA266_RS12900
2. Malonyl Coenzyme A-Acp Transacylase, EC 2.3.1.85
   acyl carrier protein + Malonyl-CoA <-> Coenzyme A + Malonyl-[acyl-carrier protein]  (cytosol)
   Genes: CPHA266_RS12905

Methane metabolism
1. Coenzyme B:coenzyme M:methanophenazine oxidoreductase, EC 1.8.98.1
   CoM-S-S-CoB + Dihydromethanophenazine <-> Coenzyme B + Coenzyme M + Methanophenazine  (cytosol)
   Genes: CPHA266_RS06490 or CPHA266_RS06485

Nucleotide sugar metabolism
1. Glucose-1-Phosphate Thymidylyltransferase, EC 2.7.7.24
   dTTP + D-Glucose 1-phosphate + proton -> dTDP-glucose(2-) + Diphosphate  (cytosol)
   Genes: CPHA266_RS04785 or CPHA266_RS10575 or CPHA266_RS10380
2. DTDPglucose 4, 6-Dehydratase, EC 4.2.1.46
   dTDP-glucose(2-) -> dTDP-4-dehydro-6-deoxy-alpha-D-glucose(2-) + Water  (cytosol)
   Genes: CPHA266_RS10365

Galactose metabolism
1. UTP-Glucose-1-Phosphate Uridylyltransferase, EC 2.7.7.9
   D-Glucose 1-phosphate + proton + UTP <-> Diphosphate + UDPglucose  (cytosol)
2. UDPglucose 4-Epimerase, EC 5.1.3.2
   UDPglucose <-> UDP-D-galactose(2-)  (cytosol)
   Genes: CPHA266_RS09010 or CPHA266_RS13550 or CPHA266_RS10355

tRNA Charging
1. glutamyl-tRNA reductase, EC 1.2.1.70
   L-Glutamyl-tRNA(Glu) + proton + Nicotinamide adenine dinucleotide phosphate - reduced -> L-Glutamate 1-semialdehyde + Nicotinamide adenine dinucleotide phosphate + tRNA (Glu)  (cytosol)
   Genes: CPHA266_RS09285
2. Glutamyl-tRNA synthetase, EC 6.1.1.17
   ATP + L-glutamate + tRNA (Glu) -> AMP + L-Glutamyl-tRNA(Glu) + Diphosphate  (cytosol)
   Genes: CPHA266_RS02215

Miscellaneous
1. Carboxylic Acid Dissociation, EC 4.2.1.1
   Carbon dioxide + Water <-> proton + Bicarbonate  (cytosol)

Biosynthesis of siderophore group nonribosomal peptides
1. isochorismatase, EC 3.3.2.1
   Water + Isochorismate -> 2,3-Dihydro-2,3-dihydroxybenzoate + Pyruvate  (cytosol)
   Genes: CPHA266_RS02740

Squalene and cholesterol synthesis
1. Isopentenyl-Diphosphate D-Isomerase, EC 5.3.3.2
   Isopentenyl diphosphate <-> Dimethylallyl diphosphate  (cytosol)
   Genes: CPHA266_RS01980

Nitrogen metabolism
1. Nitrogenase, EC 1.19.6.1
   16 ATP + 8 Reduced ferredoxin + 16 Water + 2 Nitrogen -> 16 ADP + 8 Oxidized ferredoxin + 2 Hydrogen + 12 proton + 4 Ammonium + 16 hydrogenphosphate  (cytosol)
   Genes: CPHA266_RS03855 or CPHA266_RS03850 or CPHA266_RS03870

Benzoate degradation
1. 3-oxoadipate enol-lactone hydrolase, EC 3.1.1.24
   5-Oxo-4,5-dihydrofuran-2-acetate + Water -> 3-Oxoadipate + proton  (cytosol)
   Genes: CPHA266_RS11785

Oxidative phosphorylation
1. Inorganic Diphosphatase, EC 3.6.1.1
   Water + Diphosphate -> proton + 2 hydrogenphosphate  (cytosol)
   Genes: CPHA266_RS06105

Lipoate metabolism
1. RE1944, EC 2.3.1.65
   ATP + Lipoate <-> lipoyl-AMP(1-) + Diphosphate  (cytosol)
   Genes: CPHA266_RS08600

Others
1. Peptide-methionine thioredoxin-disulfide S-oxidoreductase
   Water + Peptide-L-methionine + Oxidized thioredoxin <-> Peptide-L-methionine (R)-S-oxide + Reduced thioredoxin  (cytosol)
   Genes: CPHA266_RS00485

Sulfur metabolism
1. Thioredoxin reductase (EC 1.8.1.9)
   proton + Nicotinamide adenine dinucleotide phosphate - reduced + Oxidized thioredoxin <-> Nicotinamide adenine dinucleotide phosphate + Reduced thioredoxin  (cytosol)
   Genes: CPHA266_RS09875 or CPHA266_RS06190